One subsystem of ecModel_batch (SysBioChalmers/EnzymeConstrained_humanModels), a genome-scale metabolic model of Homo sapiens: 139 reactions and 32 genes.

1. (arm)
   NADP+ + retinol -> pmet_HMR_6632  (endoplasmic reticulum)
   Genes: RDH11 or RDH10 or DHRS3

2. (No1)
   0.15432 prot_Q8TC12 [extracellular] + pmet_HMR_6632 [endoplasmic reticulum] -> H+ [endoplasmic reticulum] + NADPH [endoplasmic reticulum] + retinal [endoplasmic reticulum]
   Genes: RDH11

3. (No1)
   H2O [endoplasmic reticulum] + NAD+ [endoplasmic reticulum] + retinal [endoplasmic reticulum] + 1.3959e-06 prot_P00352 [extracellular] -> 2 H+ [endoplasmic reticulum] + NADH [endoplasmic reticulum] + retinoate [endoplasmic reticulum]
   Genes: ALDH1A1

4. (reversible)
   retinoate -> 9-cis-retinoate  (endoplasmic reticulum)

5. HMR_6660
   9-cis-retinoate -> retinoate  (endoplasmic reticulum)

6. (arm)
   H+ + NADPH + O2 + retinoate -> pmet_HMR_6658  (endoplasmic reticulum)
   Genes: CYP2E1 or CYP1B1 or CYP1A1 or CYP2U1 or CYP2S1

7. (No1)
   1.177e-05 prot_P05181 [extracellular] + pmet_HMR_6658 [endoplasmic reticulum] -> 18-hydroxy-all-trans-retinoate [endoplasmic reticulum] + H2O [endoplasmic reticulum] + NADP+ [endoplasmic reticulum]
   Genes: CYP2E1

8. (No2)
   2.1786e-05 prot_Q16678 [extracellular] + pmet_HMR_6658 [endoplasmic reticulum] -> 18-hydroxy-all-trans-retinoate [endoplasmic reticulum] + H2O [endoplasmic reticulum] + NADP+ [endoplasmic reticulum]
   Genes: CYP1B1

9. (No3)
   2.1786e-05 prot_P04798 [extracellular] + pmet_HMR_6658 [endoplasmic reticulum] -> 18-hydroxy-all-trans-retinoate [endoplasmic reticulum] + H2O [endoplasmic reticulum] + NADP+ [endoplasmic reticulum]
   Genes: CYP1A1

10. (No4)
   2.1786e-05 prot_Q7Z449 [extracellular] + pmet_HMR_6658 [endoplasmic reticulum] -> 18-hydroxy-all-trans-retinoate [endoplasmic reticulum] + H2O [endoplasmic reticulum] + NADP+ [endoplasmic reticulum]
   Genes: CYP2U1

11. (No5)
   2.1786e-05 prot_Q96SQ9 [extracellular] + pmet_HMR_6658 [endoplasmic reticulum] -> 18-hydroxy-all-trans-retinoate [endoplasmic reticulum] + H2O [endoplasmic reticulum] + NADP+ [endoplasmic reticulum]
   Genes: CYP2S1

12. (No1)
   H+ [endoplasmic reticulum] + NADPH [endoplasmic reticulum] + O2 [endoplasmic reticulum] + retinoate [endoplasmic reticulum] + 1.177e-05 prot_O43174 [extracellular] -> 4-hydroxy-all-trans-retinoate [endoplasmic reticulum] + H2O [endoplasmic reticulum] + NADP+ [endoplasmic reticulum]
   Genes: CYP26A1

13. (No1)
   4-hydroxy-all-trans-retinoate [endoplasmic reticulum] + NADPH [endoplasmic reticulum] + O2 [endoplasmic reticulum] + 1.177e-05 prot_Q9NR63 [extracellular] -> 4-oxo-all-trans-retinoate [endoplasmic reticulum] + H+ [endoplasmic reticulum] + H2O [endoplasmic reticulum] + NADP+ [endoplasmic reticulum]
   Genes: CYP26B1

14. (reversible) (No1)
   2 H+ [endoplasmic reticulum] + NADH [endoplasmic reticulum] + retinoate [endoplasmic reticulum] + 0.0039683 prot_P00352 [extracellular] -> 13-cis-retinal [endoplasmic reticulum] + H2O [endoplasmic reticulum] + NAD+ [endoplasmic reticulum]
   Genes: ALDH1A1

15. (No1)
   13-cis-retinal [endoplasmic reticulum] + H2O [endoplasmic reticulum] + NAD+ [endoplasmic reticulum] + 8.4175e-05 prot_P00352 [extracellular] -> 2 H+ [endoplasmic reticulum] + NADH [endoplasmic reticulum] + retinoate [endoplasmic reticulum]
   Genes: ALDH1A1

16. (No1)
   13-cis-retinal [endoplasmic reticulum] + H2O [endoplasmic reticulum] + NAD+ [endoplasmic reticulum] + 8.4175e-05 prot_P00352 [extracellular] -> 13-cis-retinoate [endoplasmic reticulum] + 2 H+ [endoplasmic reticulum] + NADH [endoplasmic reticulum]
   Genes: ALDH1A1

17. (No1)
   13-cis-retinoate [endoplasmic reticulum] + H+ [endoplasmic reticulum] + NADPH [endoplasmic reticulum] + O2 [endoplasmic reticulum] + 1.177e-05 prot_Q9NR63 [extracellular] -> 4-oxo-13-cis-retinoate [endoplasmic reticulum] + H2O [endoplasmic reticulum] + NADP+ [endoplasmic reticulum]
   Genes: CYP26B1

18. (reversible) (No1)
   13-cis-retinoate [endoplasmic reticulum] + 2 H+ [endoplasmic reticulum] + NADH [endoplasmic reticulum] + 0.0039683 prot_P00352 [extracellular] -> 13-cis-retinal [endoplasmic reticulum] + H2O [endoplasmic reticulum] + NAD+ [endoplasmic reticulum]
   Genes: ALDH1A1

19. (No1)
   13-cis-retinal [endoplasmic reticulum] + H+ [endoplasmic reticulum] + NADPH [endoplasmic reticulum] + O2 [endoplasmic reticulum] + 1.177e-05 prot_O43174 [extracellular] -> 4-OH-13-cis-retinal [endoplasmic reticulum] + H2O [endoplasmic reticulum] + NADP+ [endoplasmic reticulum]
   Genes: CYP26A1

20. (No1)
   9-cis-retinoate [endoplasmic reticulum] + NADPH [endoplasmic reticulum] + O2 [endoplasmic reticulum] + 1.177e-05 prot_Q9NR63 [extracellular] -> 4-oxo-9-cis-retinoate [endoplasmic reticulum] + H+ [endoplasmic reticulum] + H2O [endoplasmic reticulum] + NADP+ [endoplasmic reticulum]
   Genes: CYP26B1

21. (No1)
   4-oxo-9-cis-retinoate [endoplasmic reticulum] + UDP-glucuronate [endoplasmic reticulum] + 1.9399e-07 prot_P19224 [extracellular] -> 4-oxo-9-cis-retinoyl-beta-glucuronide [endoplasmic reticulum] + UDP [endoplasmic reticulum]
   Genes: UGT1A6

22. (reversible) (No1)
   9-cis-retinoate [endoplasmic reticulum] + 2 H+ [endoplasmic reticulum] + NADH [endoplasmic reticulum] + 0.0039683 prot_P00352 [extracellular] -> 9-cis-retinal [endoplasmic reticulum] + H2O [endoplasmic reticulum] + NAD+ [endoplasmic reticulum]
   Genes: ALDH1A1

23. (No1)
   9-cis-retinal [endoplasmic reticulum] + H2O [endoplasmic reticulum] + NAD+ [endoplasmic reticulum] + 8.4175e-05 prot_P00352 [extracellular] -> 9-cis-retinoate [endoplasmic reticulum] + 2 H+ [endoplasmic reticulum] + NADH [endoplasmic reticulum]
   Genes: ALDH1A1

24. (No1)
   9-cis-retinal [endoplasmic reticulum] + H+ [endoplasmic reticulum] + NADPH [endoplasmic reticulum] + O2 [endoplasmic reticulum] + 2.1786e-05 prot_P05177 [extracellular] -> 4-OH-9-cis-retinal [endoplasmic reticulum] + H2O [endoplasmic reticulum] + NADP+ [endoplasmic reticulum]
   Genes: CYP1A2

25. (No1)
   4-OH-9-cis-retinal [endoplasmic reticulum] + NADPH [endoplasmic reticulum] + O2 [endoplasmic reticulum] + 2.1786e-05 prot_P05177 [extracellular] -> 4-oxo-9-cis-retinal [endoplasmic reticulum] + H+ [endoplasmic reticulum] + H2O [endoplasmic reticulum] + NADP+ [endoplasmic reticulum]
   Genes: CYP1A2

26. (No1)
   H+ [endoplasmic reticulum] + NADPH [endoplasmic reticulum] + O2 [endoplasmic reticulum] + retinal [endoplasmic reticulum] + 2.1786e-05 prot_P05177 [extracellular] -> 4-OH-retinal [endoplasmic reticulum] + H2O [endoplasmic reticulum] + NADP+ [endoplasmic reticulum]
   Genes: CYP1A2

27. (No2)
   0.15432 prot_Q8IZV5 [extracellular] + pmet_HMR_6632 [endoplasmic reticulum] -> H+ [endoplasmic reticulum] + NADPH [endoplasmic reticulum] + retinal [endoplasmic reticulum]
   Genes: RDH10

28. (No3)
   0.15432 prot_O75911 [extracellular] + pmet_HMR_6632 [endoplasmic reticulum] -> H+ [endoplasmic reticulum] + NADPH [endoplasmic reticulum] + retinal [endoplasmic reticulum]
   Genes: DHRS3

29. (arm)
   NAD+ + retinol -> pmet_HMR_6633  (endoplasmic reticulum)
   Genes: RDH5 or SDR16C5 or ADH5

30. (No1)
   2.2401e-09 prot_Q92781 [extracellular] + pmet_HMR_6633 [endoplasmic reticulum] -> H+ [endoplasmic reticulum] + NADH [endoplasmic reticulum] + retinal [endoplasmic reticulum]
   Genes: RDH5

31. (No2)
   0.013889 prot_Q8N3Y7 [extracellular] + pmet_HMR_6633 [endoplasmic reticulum] -> H+ [endoplasmic reticulum] + NADH [endoplasmic reticulum] + retinal [endoplasmic reticulum]
   Genes: SDR16C5

32. (No3)
   1.5288e-07 prot_P11766 [extracellular] + pmet_HMR_6633 [endoplasmic reticulum] -> H+ [endoplasmic reticulum] + NADH [endoplasmic reticulum] + retinal [endoplasmic reticulum]
   Genes: ADH5

33. (No1)
   H+ [endoplasmic reticulum] + NADPH [endoplasmic reticulum] + O2 [endoplasmic reticulum] + retinol [endoplasmic reticulum] + 1.177e-05 prot_Q9NR63 [extracellular] -> 4-hydroxyvitamin A1 [endoplasmic reticulum] + H2O [endoplasmic reticulum] + NADP+ [endoplasmic reticulum]
   Genes: CYP26B1

34. (No1)
   4-OH-9-cis-retinal [cytosol] + NADPH [cytosol] + O2 [cytosol] + 2.1786e-05 prot_P05177 [extracellular] -> 4-oxo-9-cis-retinal [cytosol] + H+ [cytosol] + H2O [cytosol] + NADP+ [cytosol]
   Genes: CYP1A2

35. HMR_6651
   retinal -> 11-cis-retinal  (cytosol)
   Genes: RBP1

36. (arm)
   11-cis-retinal + H+ + NADH -> pmet_HMR_6638  (cytosol)
   Genes: RDH5 or DHRS4 or SDR16C5 or DHRS4L2 or RBP3

37. (No1)
   2.2401e-09 prot_Q92781 [extracellular] + pmet_HMR_6638 [cytosol] -> 11-cis-retinol [cytosol] + NAD+ [cytosol]
   Genes: RDH5

38. HMR_8711
   11-cis-retinol -> retinol  (cytosol)

39. (reversible)
   retinol -> 11-cis-retinol  (cytosol)

40. (arm)
   11-cis-retinol + PC-LD pool -> pmet_HMR_6639  (cytosol)
   Genes: DGAT2 or DGAT1

41. (No1)
   0.031746 prot_Q96PD7 [extracellular] + pmet_HMR_6639 [cytosol] -> 11-cis-retinyl-palmitate [cytosol] + 1-lysolecithin pool [cytosol]
   Genes: DGAT2

42. (reversible) (arm)
   11-cis-retinyl-palmitate + CoA -> pmet_HMR_6671_REV  (cytosol)
   Genes: DGAT2 or DGAT1

43. (reversible) (No1)
   0.031746 prot_Q96PD7 [extracellular] + pmet_HMR_6671_REV [cytosol] -> 11-cis-retinol [cytosol] + palmitoyl-CoA [cytosol]
   Genes: DGAT2

44. (arm)
   11-cis-retinol + palmitoyl-CoA -> pmet_HMR_6671  (cytosol)
   Genes: DGAT2 or DGAT1

45. (No1)
   0.00030193 prot_Q96PD7 [extracellular] + pmet_HMR_6671 [cytosol] -> 11-cis-retinyl-palmitate [cytosol] + CoA [cytosol]
   Genes: DGAT2

46. (No2)
   0.00030193 prot_O75907 [extracellular] + pmet_HMR_6671 [cytosol] -> 11-cis-retinyl-palmitate [cytosol] + CoA [cytosol]
   Genes: DGAT1

47. (reversible) (arm)
   11-cis-retinol + NAD+ -> pmet_HMR_6638_REV  (cytosol)
   Genes: RDH5 or DHRS4 or SDR16C5 or DHRS4L2 or RBP3

48. (reversible) (No1)
   2.2401e-09 prot_Q92781 [extracellular] + pmet_HMR_6638_REV [cytosol] -> 11-cis-retinal [cytosol] + H+ [cytosol] + NADH [cytosol]
   Genes: RDH5

49. (arm)
   11-cis-retinal + H+ + NADPH -> pmet_HMR_8709  (cytosol)
   Genes: RDH5 or DHRS4 or SDR16C5 or DHRS4L2 or RBP3

50. (No1)
   2.2401e-09 prot_Q92781 [extracellular] + pmet_HMR_8709 [cytosol] -> 11-cis-retinol [cytosol] + NADP+ [cytosol]
   Genes: RDH5

51. (reversible) (arm)
   11-cis-retinol + NADP+ -> pmet_HMR_8709_REV  (cytosol)
   Genes: RDH5 or DHRS4 or SDR16C5 or DHRS4L2 or RBP3

52. (reversible) (No1)
   2.2401e-09 prot_Q92781 [extracellular] + pmet_HMR_8709_REV [cytosol] -> 11-cis-retinal [cytosol] + H+ [cytosol] + NADPH [cytosol]
   Genes: RDH5

53. (reversible) (No2)
   1.1431e-06 prot_Q9BTZ2 [extracellular] + pmet_HMR_8709_REV [cytosol] -> 11-cis-retinal [cytosol] + H+ [cytosol] + NADPH [cytosol]
   Genes: DHRS4

54. (reversible) (No3)
   0.013889 prot_Q8N3Y7 [extracellular] + pmet_HMR_8709_REV [cytosol] -> 11-cis-retinal [cytosol] + H+ [cytosol] + NADPH [cytosol]
   Genes: SDR16C5

55. (reversible) (No4)
   1.1067e-06 prot_Q6PKH6 [extracellular] + pmet_HMR_8709_REV [cytosol] -> 11-cis-retinal [cytosol] + H+ [cytosol] + NADPH [cytosol]
   Genes: DHRS4L2

56. (reversible) (No5)
   1.1431e-06 prot_P10745 [extracellular] + pmet_HMR_8709_REV [cytosol] -> 11-cis-retinal [cytosol] + H+ [cytosol] + NADPH [cytosol]
   Genes: RBP3

57. (No2)
   1.5518e-06 prot_Q9BTZ2 [extracellular] + pmet_HMR_8709 [cytosol] -> 11-cis-retinol [cytosol] + NADP+ [cytosol]
   Genes: DHRS4

58. (No3)
   0.013889 prot_Q8N3Y7 [extracellular] + pmet_HMR_8709 [cytosol] -> 11-cis-retinol [cytosol] + NADP+ [cytosol]
   Genes: SDR16C5

59. (No4)
   1.5518e-06 prot_Q6PKH6 [extracellular] + pmet_HMR_8709 [cytosol] -> 11-cis-retinol [cytosol] + NADP+ [cytosol]
   Genes: DHRS4L2

60. (No5)
   1.5518e-06 prot_P10745 [extracellular] + pmet_HMR_8709 [cytosol] -> 11-cis-retinol [cytosol] + NADP+ [cytosol]
   Genes: RBP3

61. (reversible) (No2)
   1.1292e-06 prot_Q9BTZ2 [extracellular] + pmet_HMR_6638_REV [cytosol] -> 11-cis-retinal [cytosol] + H+ [cytosol] + NADH [cytosol]
   Genes: DHRS4

62. (reversible) (No3)
   0.013889 prot_Q8N3Y7 [extracellular] + pmet_HMR_6638_REV [cytosol] -> 11-cis-retinal [cytosol] + H+ [cytosol] + NADH [cytosol]
   Genes: SDR16C5

63. (reversible) (No4)
   1.5288e-07 prot_Q6PKH6 [extracellular] + pmet_HMR_6638_REV [cytosol] -> 11-cis-retinal [cytosol] + H+ [cytosol] + NADH [cytosol]
   Genes: DHRS4L2

64. (reversible) (No5)
   1.1292e-06 prot_P10745 [extracellular] + pmet_HMR_6638_REV [cytosol] -> 11-cis-retinal [cytosol] + H+ [cytosol] + NADH [cytosol]
   Genes: RBP3

65. (reversible) (No2)
   0.031746 prot_O75907 [extracellular] + pmet_HMR_6671_REV [cytosol] -> 11-cis-retinol [cytosol] + palmitoyl-CoA [cytosol]
   Genes: DGAT1

66. (No2)
   0.031746 prot_O75907 [extracellular] + pmet_HMR_6639 [cytosol] -> 11-cis-retinyl-palmitate [cytosol] + 1-lysolecithin pool [cytosol]
   Genes: DGAT1

67. (arm)
   NADP+ + retinol -> pmet_HMR_6630  (cytosol)
   Genes: RDH11 or RDH10 or DHRS3

68. (No1)
   pmet_HMR_6630 [cytosol] + 0.15432 prot_Q8TC12 [extracellular] -> H+ [cytosol] + NADPH [cytosol] + retinal [cytosol]
   Genes: RDH11

69. (reversible)
   PE-LD pool + retinal -> APE + H+ + H2O  (cytosol)

70. HMR_6690
   APE + H+ + H2O -> PE-LD pool + retinal  (cytosol)

71. (reversible)
   APE + H+ + retinal -> A2PE-H2 + H2O  (cytosol)

72. HMR_6691
   A2PE-H2 + H2O -> APE + H+ + retinal  (cytosol)

73. (reversible)
   retinal -> 9-cis-retinal  (cytosol)

74. HMR_8702
   9-cis-retinal -> retinal  (cytosol)

75. (reversible)
   retinal -> 13-cis-retinal  (cytosol)

76. HMR 6672
   13-cis-retinal -> retinal  (cytosol)

77. (No1)
   H2O [cytosol] + NAD+ [cytosol] + retinal [cytosol] + 1.3959e-06 prot_P00352 [extracellular] -> 2 H+ [cytosol] + NADH [cytosol] + retinoate [cytosol]
   Genes: ALDH1A1

78. (reversible)
   retinoate -> 9-cis-retinoate  (cytosol)

79. HMR_6659
   9-cis-retinoate -> retinoate  (cytosol)

80. (arm)
   H+ + NADPH + O2 + retinoate -> pmet_HMR_6657  (cytosol)
   Genes: CYP2E1 or CYP1B1 or CYP1A1 or CYP2U1 or CYP2S1

81. (No1)
   1.177e-05 prot_P05181 [extracellular] + pmet_HMR_6657 [cytosol] -> 18-hydroxy-all-trans-retinoate [cytosol] + H2O [cytosol] + NADP+ [cytosol]
   Genes: CYP2E1

82. (No2)
   2.1786e-05 prot_Q16678 [extracellular] + pmet_HMR_6657 [cytosol] -> 18-hydroxy-all-trans-retinoate [cytosol] + H2O [cytosol] + NADP+ [cytosol]
   Genes: CYP1B1

83. (No3)
   2.1786e-05 prot_P04798 [extracellular] + pmet_HMR_6657 [cytosol] -> 18-hydroxy-all-trans-retinoate [cytosol] + H2O [cytosol] + NADP+ [cytosol]
   Genes: CYP1A1

84. (No4)
   2.1786e-05 prot_Q7Z449 [extracellular] + pmet_HMR_6657 [cytosol] -> 18-hydroxy-all-trans-retinoate [cytosol] + H2O [cytosol] + NADP+ [cytosol]
   Genes: CYP2U1

85. (No5)
   2.1786e-05 prot_Q96SQ9 [extracellular] + pmet_HMR_6657 [cytosol] -> 18-hydroxy-all-trans-retinoate [cytosol] + H2O [cytosol] + NADP+ [cytosol]
   Genes: CYP2S1

86. (No1)
   H+ [cytosol] + NADPH [cytosol] + O2 [cytosol] + retinoate [cytosol] + 1.177e-05 prot_O43174 [extracellular] -> 4-hydroxy-all-trans-retinoate [cytosol] + H2O [cytosol] + NADP+ [cytosol]
   Genes: CYP26A1

87. (No1)
   4-hydroxy-all-trans-retinoate [cytosol] + NADPH [cytosol] + O2 [cytosol] + 1.177e-05 prot_Q9NR63 [extracellular] -> 4-oxo-all-trans-retinoate [cytosol] + H+ [cytosol] + H2O [cytosol] + NADP+ [cytosol]
   Genes: CYP26B1

88. (reversible) (No1)
   retinoate [cytosol] + 2.8935e-08 prot_P09488 [extracellular] -> 13-cis-retinoate [cytosol]
   Genes: GSTM1

89. (No1)
   13-cis-retinoate [cytosol] + 2.8935e-08 prot_P09488 [extracellular] -> retinoate [cytosol]
   Genes: GSTM1

90. (No1)
   13-cis-retinoate [cytosol] + H+ [cytosol] + NADPH [cytosol] + O2 [cytosol] + 1.177e-05 prot_Q9NR63 [extracellular] -> 5,8-epoxy-13-cis-retinoate [cytosol] + H2O [cytosol] + NADP+ [cytosol]
   Genes: CYP26B1

91. (reversible) (No1)
   13-cis-retinoate [cytosol] + 2 H+ [cytosol] + NADH [cytosol] + 0.0039683 prot_P00352 [extracellular] -> 13-cis-retinal [cytosol] + H2O [cytosol] + NAD+ [cytosol]
   Genes: ALDH1A1

92. (No1)
   13-cis-retinal [cytosol] + H2O [cytosol] + NAD+ [cytosol] + 8.4175e-05 prot_P00352 [extracellular] -> 13-cis-retinoate [cytosol] + 2 H+ [cytosol] + NADH [cytosol]
   Genes: ALDH1A1

93. (No1)
   13-cis-retinal [cytosol] + H+ [cytosol] + NADPH [cytosol] + O2 [cytosol] + 1.177e-05 prot_O43174 [extracellular] -> 4-OH-13-cis-retinal [cytosol] + H2O [cytosol] + NADP+ [cytosol]
   Genes: CYP26A1

94. (No1)
   13-cis-retinal [cytosol] + H+ [cytosol] + NADH [cytosol] + 2.2401e-09 prot_Q92781 [extracellular] -> 13-cis-retinol [cytosol] + NAD+ [cytosol]
   Genes: RDH5

95. (reversible) (No1)
   13-cis-retinol [cytosol] + NAD+ [cytosol] + 2.2401e-09 prot_Q92781 [extracellular] -> 13-cis-retinal [cytosol] + H+ [cytosol] + NADH [cytosol]
   Genes: RDH5

96. (No1)
   9-cis-retinoate [cytosol] + NADPH [cytosol] + O2 [cytosol] + 1.177e-05 prot_Q9NR63 [extracellular] -> 4-oxo-9-cis-retinoate [cytosol] + H+ [cytosol] + H2O [cytosol] + NADP+ [cytosol]
   Genes: CYP26B1

97. (No1)
   4-oxo-9-cis-retinoate [cytosol] + UDP-glucuronate [cytosol] + 1.9399e-07 prot_P19224 [extracellular] -> 4-oxo-9-cis-retinoyl-beta-glucuronide [cytosol] + UDP [cytosol]
   Genes: UGT1A6

98. (reversible) (No1)
   4-oxo-9-cis-retinoyl-beta-glucuronide [cytosol] + UDP [cytosol] + 1.9399e-07 prot_P19224 [extracellular] -> 4-oxo-9-cis-retinoate [cytosol] + UDP-glucuronate [cytosol]
   Genes: UGT1A6

99. (arm)
   9-cis-retinal + H+ + NADH -> pmet_HMR_6644  (cytosol)
   Genes: RDH5 or DHRS4 or SDR16C5 or DHRS4L2 or RBP3

100. (No1)
   2.2401e-09 prot_Q92781 [extracellular] + pmet_HMR_6644 [cytosol] -> 9-cis-retinol [cytosol] + NAD+ [cytosol]
   Genes: RDH5

101. (reversible) (arm)
   9-cis-retinol + NAD+ -> pmet_HMR_6644_REV  (cytosol)
   Genes: RDH5 or DHRS4 or SDR16C5 or DHRS4L2 or RBP3

102. (reversible) (No1)
   2.2401e-09 prot_Q92781 [extracellular] + pmet_HMR_6644_REV [cytosol] -> 9-cis-retinal [cytosol] + H+ [cytosol] + NADH [cytosol]
   Genes: RDH5

103. (reversible) (No2)
   1.1292e-06 prot_Q9BTZ2 [extracellular] + pmet_HMR_6644_REV [cytosol] -> 9-cis-retinal [cytosol] + H+ [cytosol] + NADH [cytosol]
   Genes: DHRS4

104. (reversible) (No3)
   0.013889 prot_Q8N3Y7 [extracellular] + pmet_HMR_6644_REV [cytosol] -> 9-cis-retinal [cytosol] + H+ [cytosol] + NADH [cytosol]
   Genes: SDR16C5

105. (reversible) (No4)
   1.5288e-07 prot_Q6PKH6 [extracellular] + pmet_HMR_6644_REV [cytosol] -> 9-cis-retinal [cytosol] + H+ [cytosol] + NADH [cytosol]
   Genes: DHRS4L2

106. (reversible) (No5)
   1.1292e-06 prot_P10745 [extracellular] + pmet_HMR_6644_REV [cytosol] -> 9-cis-retinal [cytosol] + H+ [cytosol] + NADH [cytosol]
   Genes: RBP3

107. (No2)
   0.0039683 prot_Q9BTZ2 [extracellular] + pmet_HMR_6644 [cytosol] -> 9-cis-retinol [cytosol] + NAD+ [cytosol]
   Genes: DHRS4

108. (No3)
   0.013889 prot_Q8N3Y7 [extracellular] + pmet_HMR_6644 [cytosol] -> 9-cis-retinol [cytosol] + NAD+ [cytosol]
   Genes: SDR16C5

109. (No4)
   5.4466e-07 prot_Q6PKH6 [extracellular] + pmet_HMR_6644 [cytosol] -> 9-cis-retinol [cytosol] + NAD+ [cytosol]
   Genes: DHRS4L2

110. (No5)
   0.0039683 prot_P10745 [extracellular] + pmet_HMR_6644 [cytosol] -> 9-cis-retinol [cytosol] + NAD+ [cytosol]
   Genes: RBP3

111. HMR_6692
   A2PE-H2 + FAD -> A2PE + FADH2  (cytosol)

112. HMR_6693
   A2PE + H2O -> N-retinylidene-N-retinylethanolamine + phosphatidate-LD-PE pool  (cytosol)

113. (reversible)
   N-retinylidene-N-retinylethanolamine + phosphatidate-LD-PE pool -> A2PE + H2O  (cytosol)

114. (reversible)
   A2PE + FADH2 -> A2PE-H2 + FAD  (cytosol)

115. (No2)
   0.15432 prot_Q8IZV5 [extracellular] + pmet_HMR_6630 [cytosol] -> H+ [cytosol] + NADPH [cytosol] + retinal [cytosol]
   Genes: RDH10

116. (No3)
   pmet_HMR_6630 [cytosol] + 0.15432 prot_O75911 [extracellular] -> H+ [cytosol] + NADPH [cytosol] + retinal [cytosol]
   Genes: DHRS3

117. (arm)
   NAD+ + retinol -> pmet_HMR_6631  (cytosol)
   Genes: RDH5 or SDR16C5 or ADH5

118. (No1)
   pmet_HMR_6631 [cytosol] + 2.2401e-09 prot_Q92781 [extracellular] -> H+ [cytosol] + NADH [cytosol] + retinal [cytosol]
   Genes: RDH5

119. (No2)
   0.013889 prot_Q8N3Y7 [extracellular] + pmet_HMR_6631 [cytosol] -> H+ [cytosol] + NADH [cytosol] + retinal [cytosol]
   Genes: SDR16C5

120. (No3)
   1.5288e-07 prot_P11766 [extracellular] + pmet_HMR_6631 [cytosol] -> H+ [cytosol] + NADH [cytosol] + retinal [cytosol]
   Genes: ADH5

121. (No1)
   NADPH [cytosol] + O2 [cytosol] + retinol [cytosol] + 1.177e-05 prot_O43174 [extracellular] -> 4-oxoretinol [cytosol] + H+ [cytosol] + H2O [cytosol] + NADP+ [cytosol]
   Genes: CYP26A1

122. (arm)
   PC-LD pool + retinol -> pmet_HMR_6635  (cytosol)
   Genes: DGAT2 or DGAT1

123. (No1)
   0.031746 prot_Q96PD7 [extracellular] + pmet_HMR_6635 [cytosol] -> 1-lysolecithin pool [cytosol] + retinyl-ester [cytosol]
   Genes: DGAT2

124. (arm)
   H2O + retinyl-ester -> pmet_HMR_6636  (cytosol)
   Genes: PNPLA4 or LIPE or PNPLA3 or LIPG or DAGLA or DAGLB or CES2 or PNPLA2 or PNLIPRP2

125. (No1)
   3.1095e-08 prot_P41247 [extracellular] + pmet_HMR_6636 [cytosol] -> fatty acid-retinol pool [cytosol] + retinol [cytosol]
   Genes: PNPLA4

126. (No1)
   H+ [cytosol] + NADPH [cytosol] + O2 [cytosol] + retinol [cytosol] + 1.177e-05 prot_Q9NR63 [extracellular] -> 4-hydroxyvitamin A1 [cytosol] + H2O [cytosol] + NADP+ [cytosol]
   Genes: CYP26B1

127. (No2)
   3.4722e-07 prot_Q05469 [extracellular] + pmet_HMR_6636 [cytosol] -> fatty acid-retinol pool [cytosol] + retinol [cytosol]
   Genes: LIPE

128. (No3)
   3.1095e-08 prot_Q9NST1 [extracellular] + pmet_HMR_6636 [cytosol] -> fatty acid-retinol pool [cytosol] + retinol [cytosol]
   Genes: PNPLA3

129. (No4)
   3.1095e-08 prot_Q9Y5X9 [extracellular] + pmet_HMR_6636 [cytosol] -> fatty acid-retinol pool [cytosol] + retinol [cytosol]
   Genes: LIPG

130. (No5)
   4.2735e-08 prot_Q9Y4D2 [extracellular] + pmet_HMR_6636 [cytosol] -> fatty acid-retinol pool [cytosol] + retinol [cytosol]
   Genes: DAGLA

131. (No6)
   4.2735e-08 prot_Q8NCG7 [extracellular] + pmet_HMR_6636 [cytosol] -> fatty acid-retinol pool [cytosol] + retinol [cytosol]
   Genes: DAGLB

132. (No7)
   4.2669e-07 prot_O00748 [extracellular] + pmet_HMR_6636 [cytosol] -> fatty acid-retinol pool [cytosol] + retinol [cytosol]
   Genes: CES2

133. (No8)
   3.1095e-08 prot_Q96AD5 [extracellular] + pmet_HMR_6636 [cytosol] -> fatty acid-retinol pool [cytosol] + retinol [cytosol]
   Genes: PNPLA2

134. (No9)
   3.1095e-08 prot_P54317 [extracellular] + pmet_HMR_6636 [cytosol] -> fatty acid-retinol pool [cytosol] + retinol [cytosol]
   Genes: PNLIPRP2

135. (No2)
   0.031746 prot_O75907 [extracellular] + pmet_HMR_6635 [cytosol] -> 1-lysolecithin pool [cytosol] + retinyl-ester [cytosol]
   Genes: DGAT1

136. (No2)
   0.00021044 prot_Q9BTZ2 [extracellular] + pmet_HMR_6638 [cytosol] -> 11-cis-retinol [cytosol] + NAD+ [cytosol]
   Genes: DHRS4

137. (No3)
   0.013889 prot_Q8N3Y7 [extracellular] + pmet_HMR_6638 [cytosol] -> 11-cis-retinol [cytosol] + NAD+ [cytosol]
   Genes: SDR16C5

138. (No4)
   pmet_HMR_6638 [cytosol] + 5.4466e-07 prot_Q6PKH6 [extracellular] -> 11-cis-retinol [cytosol] + NAD+ [cytosol]
   Genes: DHRS4L2

139. (No5)
   pmet_HMR_6638 [cytosol] + 0.00021044 prot_P10745 [extracellular] -> 11-cis-retinol [cytosol] + NAD+ [cytosol]
   Genes: RBP3

Genes: RBP1, RDH11, RDH10, DHRS3, RDH5, SDR16C5, ADH5, CYP26A1, DGAT2, DGAT1, PNPLA4, LIPE, PNPLA3, LIPG, DAGLA, DAGLB, CES2, PNPLA2, PNLIPRP2, DHRS4, DHRS4L2, RBP3, CYP26B1, ALDH1A1, CYP1A2, CYP2E1, CYP1B1, CYP1A1, CYP2U1, CYP2S1, GSTM1, UGT1A6

Subsystem: Retinol metabolism